Amino Acid Metabolism in Centipeda periodontii DSM 2778
Subsystem of EMBL GEMs Centipeda periodontii DSM 2778, a genome-scale metabolic model of Centipeda periodontii DSM 2778. It holds 6 reactions and 6 genes.
The model file names no subsystems; reactions are grouped by the subsystem or pathway that their identifiers have in BiGG, VMH, KEGG or MetaCyc, so a group may be only a fragment of its pathway.

reaction | equation | compartment | EC | gene rule | PMID
ALAD_L: L-alanine dehydrogenase | L-Alanine + H2O + NAD+ → H+ + NADH + Ammonium + Pyruvate | cytosol | 1.4.1.1 | WP_006305906.1 | -
CSPMDDH: Carboxyspermidine dehydrogenase | L-Aspartate 4-semialdehyde + H+ + NADPH + Putrescine → H2O + NADP+ + Carboxyspermidine | cytosol | 1.5.1.43 | WP_006306090.1 | -
CSPMDDC: Carboxynorspermidine decarboxylase | H+ + Carboxyspermidine → CO2 + Spermidine | cytosol | 4.1.1.96 | WP_006306091.1 | -
PACCOAL2: Phenylacetate-CoA ligase (hydroxyphenylacetate) | ATP + CoA + 4-Hydroxyphenylacetate → AMP + Diphosphate + 4 Hydroxyphenylacetyl CoA C29H42N7O18P3S | cytosol | 6.2.1.- | WP_006306190.1 | -
PLPS: Pyridoxal-5-phosphate synthase | Glyceraldehyde 3-phosphate + L-Glutamine + Alpha-D-Ribose 5-phosphate → L-Glutamate + H+ + 3 H2O + Phosphate + Pyridoxal 5'-phosphate | cytosol | - | - | -
ORNTAC: Ornithine transacetylase | N2-Acetyl-L-ornithine + L-Glutamate ⇌ N-Acetyl-L-glutamate + Ornithine | cytosol | 2.3.1.35 | WP_006305935.1 or WP_006306410.1 | -

Genes: WP_006305906.1, WP_006306091.1, WP_006306090.1, WP_006305935.1, WP_006306410.1, WP_006306190.1